Geraniol degradation in Secundilactobacillus kimchicus JCM 15530
Subsystem of Lactobacillus kimchicus JCM 15530 (Tjmoutinho/Lactobacillus), a genome-scale metabolic model of Secundilactobacillus kimchicus JCM 15530. It holds 5 reactions and 3 genes.
The model file names no subsystems; reactions are grouped by the subsystem or pathway that their identifiers have in BiGG, VMH, KEGG or MetaCyc, so a group may be only a fragment of its pathway.

- H2O + NAD + Geranial ⇌ NADH + 2 H+ + Geranic acid in the cytosol. rxn07875 (EC 1.2.1.-, 1.2.1.86), encoded by 1302272_._5_._peg_._972.
- 3-Hydroxy-3-(4-methylpent-3-en-1-yl)glutaryl-CoA ⇌ Acetate + 7-Methyl-3-oxo-6-octenoyl-CoA in the cytosol. 3-hydroxy-3-(4-methylpent-3-en-1-yl)glutaryl-CoA acetate-lyase (7-methyl-3-oxooct-6-enoyl-CoA-forming) (EC 4.1.3.26, 4.1.3.4), encoded by 1302272_._5_._peg_._2599.
- H2O + NAD + (R)-(+)-Citronellal ⇌ NADH + 2 H+ + Citronellate in the cytosol. rxn07876 (EC 1.2.1.-), encoded by 1302272_._5_._peg_._972.
- H2O + NAD + (S)-(-)-Citronellal ⇌ NADH + 2 H+ + Citronellate in the cytosol. rxn07885 (EC 1.2.1.-), encoded by 1302272_._5_._peg_._972.
- NAD + 3-Hydroxy-5-methylhex-4-enoyl-CoA ⇌ NADH + H+ + 5-Methyl-3-oxo-4-hexenoyl-CoA in the cytosol. 3-hydroxy-5-methylhex-4-enoyl-CoA:NAD+ oxidoreductase (EC 1.1.1.35), encoded by 1302272_._5_._peg_._2471.

Genes: 1302272_._5_._peg_._972, 1302272_._5_._peg_._2599, 1302272_._5_._peg_._2471